Reactions with no subsystem in an organism or community that the file does not name (part 2 of 3)
Subsystem of GCA_000828055.2 (dienerlab/2026_strain_course), a genome-scale metabolic model of an organism or community that the file does not name. It holds 369 reactions and 446 genes.

113. mannitol transport via PEP:Pyr PTS
   Phosphoenolpyruvate [cytosol] + D-Mannitol [extracellular space] -> Pyruvate [cytosol] + D-mannitol-1-phosphate [cytosol]
   Genes: CP010523_2_167

114. Na(+)-transporting ATPase, EC 3.6.3.7, 7.2.2.1, 7.2.2.3
   H2O [cytosol] + ATP [cytosol] + Na+ [cytosol] -> Phosphate [cytosol] + H+ [cytosol] + ADP [cytosol] + Na+ [extracellular space]
   Genes: CP010523_2_2688 or CP010523_2_3109 or CP010523_2_3590 or CP010523_2_3814 or CP010523_2_4135 or CP010523_2_4136 or CP010523_2_4137 or CP010523_2_4138 or CP010523_2_4139 or CP010523_2_4140 or CP010523_2_4349 or CP010523_2_4350 or CP010523_2_4591 or CP010523_2_468 or CP010523_2_469 or CP010523_2_5075 or CP010523_2_5077

115. propionate transp or t in via proton symp or t, EC 2.A.20.-.-
   H+ [extracellular space] + Propionate [extracellular space] <-> H+ [cytosol] + Propionate [cytosol]
   Genes: CP010523_2_2148

116. Na+/Propionate symporter (periplasm)
   Na+ [extracellular space] + Propionate [extracellular space] <-> Propionate [cytosol] + Na+ [cytosol]
   Genes: CP010523_2_2148

117. Raffinose transport in via proton symport
   H+ [extracellular space] + Melitose [extracellular space] <-> H+ [cytosol] + Melitose [cytosol]
   Genes: CP010523_2_2632 or CP010523_2_3507 or CP010523_2_4632 or CP010523_2_5007 or CP010523_2_849

118. riboflavin transport in via proton symport
   H+ [extracellular space] + Riboflavin [extracellular space] -> H+ [cytosol] + Riboflavin [cytosol]
   Genes: CP010523_2_2160

119. L-rhamnose transport via proton symport
   H+ [extracellular space] + L-Rhamnose [extracellular space] <-> H+ [cytosol] + L-Rhamnose [cytosol]
   Genes: CP010523_2_4995

120. salicin transport via PEP:Pyr PTS
   Phosphoenolpyruvate [cytosol] + Salicin [extracellular space] -> Pyruvate [cytosol] + Salicin-6P [cytosol]
   Genes: CP010523_2_1045 or CP010523_2_1552 or CP010523_2_2445

121. D-sorbitol transport in via proton symport
   H+ [extracellular space] + Sorbitol [extracellular space] <-> H+ [cytosol] + Sorbitol [cytosol]
   Genes: CP010523_2_746 or CP010523_2_847

122. D-serine transport via proton symport, EC 2.A.3.1.-
   H+ [extracellular space] + D-Serine [extracellular space] <-> H+ [cytosol] + D-Serine [cytosol]
   Genes: CP010523_2_2316 or CP010523_2_2754 or CP010523_2_2826 or CP010523_2_3583 or CP010523_2_3834 or CP010523_2_4038 or CP010523_2_4073 or CP010523_2_4258 or CP010523_2_4644 or CP010523_2_4925

123. sucrose transport via PEP:Pyr PTS
   Phosphoenolpyruvate [cytosol] + Sucrose [extracellular space] -> Pyruvate [cytosol] + 6-Phosphosucrose [cytosol]
   Genes: CP010523_2_1552 or CP010523_2_3863 or CP010523_2_4593

124. L-tryptophan transport in via proton symport, EC 2.A.3.1.-
   H+ [extracellular space] + L-Tryptophan [extracellular space] <-> H+ [cytosol] + L-Tryptophan [cytosol]
   Genes: CP010523_2_1534 or CP010523_2_1775 or CP010523_2_2316 or CP010523_2_2353 or CP010523_2_2826 or CP010523_2_3583 or CP010523_2_3834 or CP010523_2_4038 or CP010523_2_4073 or CP010523_2_4125 or CP010523_2_4258 or CP010523_2_4644 or CP010523_2_4925 or CP010523_2_535

125. D-galacturonate transport via proton symport, reversible, EC 2.A.1.14.-
   H+ [extracellular space] + D-Galacturonate [extracellular space] <-> H+ [cytosol] + D-Galacturonate [cytosol]
   Genes: CP010523_2_3522 or CP010523_2_583

126. Xanthosine transport via proton symport
   H+ [extracellular space] + Xanthosine [extracellular space] <-> H+ [cytosol] + Xanthosine [cytosol]
   Genes: CP010523_2_726

127. allantoin transport in via proton symport
   H+ [extracellular space] + Allantoin [extracellular space] <-> H+ [cytosol] + Allantoin [cytosol]
   Genes: CP010523_2_2427

128. Butyrate transport via proton symport, reversible
   H+ [extracellular space] + Butyrate [extracellular space] <-> H+ [cytosol] + Butyrate [cytosol]
   Genes: CP010523_2_2148

129. Adonitol transport in via proton symport
   H+ [extracellular space] + Ribitol [extracellular space] <-> H+ [cytosol] + Ribitol [cytosol]
   Genes: CP010523_2_1587

130. Ribitol:NAD+ 2-oxidoreductase, EC 1.1.1.56
   NAD + Ribitol <-> H+ + NADH + D-Ribulose  (cytosol)

131. L-fucose transport via proton symport
   H+ [extracellular space] + L-Fucose [extracellular space] <-> H+ [cytosol] + L-Fucose [cytosol]
   Genes: CP010523_2_942

132. L-alanine transport via ABC system (periplasm), EC 3.6.3.22
   H2O [cytosol] + ATP [cytosol] + L-Alanine [extracellular space] -> Phosphate [cytosol] + H+ [cytosol] + ADP [cytosol] + L-Alanine [cytosol]
   Genes: CP010523_2_1120 or CP010523_2_1415 or CP010523_2_1494 or CP010523_2_1741 or CP010523_2_1766 or CP010523_2_1911 or CP010523_2_1913 or CP010523_2_1914 or CP010523_2_2100 or CP010523_2_2327 or CP010523_2_2465 or CP010523_2_2801 or CP010523_2_289 or CP010523_2_290 or CP010523_2_292 or CP010523_2_293 or CP010523_2_2987 or CP010523_2_3095 or CP010523_2_3120 or CP010523_2_3477 or CP010523_2_3539 or CP010523_2_3686 or CP010523_2_3797 or CP010523_2_4078 or CP010523_2_4080 or CP010523_2_4081 or CP010523_2_4084

133. Chloride/proton antiport
   H+ [cytosol] + 2 Cl- [extracellular space] <-> 2 Cl- [cytosol] + H+ [extracellular space]
   Genes: CP010523_2_1367

134. L-carnitine outward transport (H+ antiport)
   H+ [extracellular space] + Carnitine [extracellular space] <-> H+ [cytosol] + Carnitine [cytosol]
   Genes: CP010523_2_3362

135. transport of l-carnitine [extraorganism-cytosol](secondary symport)
   H+ [extracellular space] + Carnitine [periplasm] <-> H+ [cytosol] + Carnitine [cytosol]
   Genes: CP010523_2_3362

136. Cyanate transport via proton symport (periplasm)
   H+ [extracellular space] + Cyanate [extracellular space] <-> H+ [cytosol] + Cyanate [cytosol]
   Genes: CP010523_2_1372

137. D-lactate transport via proton symport (periplasm)
   H+ [extracellular space] + D-Lactate [extracellular space] <-> H+ [cytosol] + D-Lactate [cytosol]
   Genes: CP010523_2_162 or CP010523_2_2473

138. transport of d-lactate [extraorganism-cytosol](secondary symport)
   H+ [extracellular space] + D-Lactate [periplasm] <-> H+ [cytosol] + D-Lactate [cytosol]
   Genes: CP010523_2_162 or CP010523_2_2473

139. Fructose transport via PEP:Pyr PTS (f6p generating) (periplasm)
   Phosphoenolpyruvate [cytosol] + D-Fructose [extracellular space] -> Pyruvate [cytosol] + D-fructose-6-phosphate [cytosol]
   Genes: CP010523_2_1349 or CP010523_2_1528 or CP010523_2_1530 or CP010523_2_1552 or CP010523_2_1850 or CP010523_2_1851 or CP010523_2_1852 or CP010523_2_2445 or CP010523_2_3366 or CP010523_2_3367 or CP010523_2_4835 or CP010523_2_873

140. D-galactonate transport via proton symport (periplasm)
   H+ [extracellular space] + D-Galactonate [extracellular space] <-> H+ [cytosol] + D-Galactonate [cytosol]
   Genes: CP010523_2_2068 or CP010523_2_2329 or CP010523_2_2665 or CP010523_2_4303 or CP010523_2_4435 or CP010523_2_5010 or CP010523_2_964

141. D-Galactono-1,4-lactone hydroxyacylhydrolase, EC 3.1.1.25
   H2O + D-Galactono-1,4-lactone <-> H+ + D-Galactonate  (cytosol)

142. hydrogen peroxide transport via diffusion (external)
   H2O2 [cytosol] <-> H2O2 [extracellular space]
   Genes: CP010523_2_1474 or CP010523_2_1750 or CP010523_2_2816 or CP010523_2_3416 or CP010523_2_4100

143. Mercury (Hg+2) ABC transporter (periplasm)
   H2O [cytosol] + ATP [cytosol] + Hg2+ [cytosol] -> Phosphate [cytosol] + H+ [cytosol] + ADP [cytosol] + Hg2+ [extracellular space]
   Genes: CP010523_2_275 or CP010523_2_3918

144. mercury (Hg+2) transport out via proton antiport (periplasm)
   Hg2+ [cytosol] + H+ [extracellular space] <-> H+ [cytosol] + Hg2+ [extracellular space]
   Genes: CP010523_2_4989

145. L-idonate transport via proton symport, reversible (periplasm), EC 3.6.3.-
   H+ [extracellular space] + L-Idonate [extracellular space] <-> H+ [cytosol] + L-Idonate [cytosol]
   Genes: CP010523_2_20 or CP010523_2_2641 or CP010523_2_309 or CP010523_2_325

146. L-Idonate:NAD oxidoreductase, EC 1.1.1.264
   NAD + L-Idonate <-> H+ + NADH + 5-Dehydrogluconate  (cytosol)

147. K(+)-importing ATPase, EC 3.6.3.10, 3.6.3.12, 7.2.2.d
   H2O [cytosol] + ATP [cytosol] + K+ [extracellular space] -> Phosphate [cytosol] + H+ [cytosol] + ADP [cytosol] + K+ [cytosol]
   Genes: CP010523_2_1036 or CP010523_2_1037 or CP010523_2_1038 or CP010523_2_1040 or CP010523_2_3109 or CP010523_2_3590 or CP010523_2_3652 or CP010523_2_3653 or CP010523_2_3654 or CP010523_2_3814 or CP010523_2_4591

148. maltotetraose transport via ABC system (periplasm), EC 3.6.3.18, 7.5.2.1
   H2O [cytosol] + ATP [cytosol] + Maltotetraose [extracellular space] -> Phosphate [cytosol] + H+ [cytosol] + ADP [cytosol] + Maltotetraose [cytosol]
   Genes: CP010523_2_1892 or CP010523_2_2295 or CP010523_2_299 or CP010523_2_3243 or CP010523_2_3488 or CP010523_2_3954 or CP010523_2_3956 or CP010523_2_4566 or CP010523_2_4782 or CP010523_2_4816 or CP010523_2_4817 or CP010523_2_4818 or CP010523_2_853

149. Mg2+-importing ATPase, EC 3.6.3.2, 7.2.2.m
   H2O [cytosol] + ATP [cytosol] + Mg [extracellular space] -> Phosphate [cytosol] + H+ [cytosol] + ADP [cytosol] + Mg [cytosol]
   Genes: CP010523_2_3109 or CP010523_2_3590 or CP010523_2_3814 or CP010523_2_4591

150. D-sorbitol transport via PEP:Pyr PTS (periplasm)
   Phosphoenolpyruvate [cytosol] + Sorbitol [extracellular space] -> Pyruvate [cytosol] + Sorbitol 6-phosphate [cytosol]
   Genes: CP010523_2_1062 or CP010523_2_1063

151. sucrose transport in via proton symport
   H+ [extracellular space] + Sucrose [extracellular space] <-> H+ [cytosol] + Sucrose [cytosol]
   Genes: CP010523_2_2632 or CP010523_2_3507 or CP010523_2_4632 or CP010523_2_5007 or CP010523_2_849

152. maltose transport in via proton symport
   Maltose [extracellular space] + H+ [extracellular space] <-> H+ [cytosol] + Maltose [cytosol]
   Genes: CP010523_2_1512 or CP010523_2_1527 or CP010523_2_1892 or CP010523_2_1895 or CP010523_2_2116 or CP010523_2_2295 or CP010523_2_2364 or CP010523_2_2518 or CP010523_2_2632 or CP010523_2_299 or CP010523_2_3243 or CP010523_2_3488 or CP010523_2_3507 or CP010523_2_3513 or CP010523_2_3956 or CP010523_2_4304 or CP010523_2_4566 or CP010523_2_4632 or CP010523_2_4782 or CP010523_2_4816 or CP010523_2_4817 or CP010523_2_4818 or CP010523_2_4819 or CP010523_2_5007 or CP010523_2_849 or CP010523_2_853

153. D-fructose transport in via proton symport
   H+ [extracellular space] + D-Fructose [extracellular space] <-> H+ [cytosol] + D-Fructose [cytosol]

154. Lead (Pb+2) ABC transporter
   H2O [cytosol] + ATP [cytosol] + Pb [cytosol] -> Phosphate [cytosol] + H+ [cytosol] + ADP [cytosol] + Pb [extracellular space]
   Genes: CP010523_2_275 or CP010523_2_3918

155. H+/K+ gastric/non-gastric P-ATPase and ABC ATPase
   H2O [cytosol] + ATP [cytosol] + K+ [extracellular space] -> Phosphate [cytosol] + ADP [cytosol] + H+ [extracellular space] + K+ [cytosol]
   Genes: CP010523_2_1036 or CP010523_2_1037 or CP010523_2_1038 or CP010523_2_1040 or CP010523_2_3109 or CP010523_2_3590 or CP010523_2_3652 or CP010523_2_3653 or CP010523_2_3654 or CP010523_2_3814 or CP010523_2_4591

156. ydroxyphenylacetate transport in via proton symporter
   H+ [extracellular space] + 4-Hydroxyphenylacetate [extracellular space] <-> H+ [cytosol] + 4-Hydroxyphenylacetate [cytosol]
   Genes: CP010523_2_4763

157. aryl-ester hydrolase, EC 3.1.1.-, 3.1.1.2
   H2O + 4-Hydroxyphenylacetate -> Acetate + Quinol  (cytosol)

158. Na+/K+-exchanging ATPase
   H2O [cytosol] + ATP [cytosol] + Na+ [cytosol] + K+ [extracellular space] -> Phosphate [cytosol] + H+ [cytosol] + ADP [cytosol] + Na+ [extracellular space] + K+ [cytosol]
   Genes: CP010523_2_1036 or CP010523_2_1037 or CP010523_2_1038 or CP010523_2_1040 or CP010523_2_3109 or CP010523_2_3590 or CP010523_2_3652 or CP010523_2_3653 or CP010523_2_3654 or CP010523_2_3814 or CP010523_2_4591

159. potassium sodium antiporter
   Na+ [extracellular space] + K+ [cytosol] <-> Na+ [cytosol] + K+ [extracellular space]
   Genes: CP010523_2_1690 or CP010523_2_1873 or CP010523_2_1880 or CP010523_2_1966 or CP010523_2_2753 or CP010523_2_3619 or CP010523_2_374 or CP010523_2_3781 or CP010523_2_420 or CP010523_2_4330 or CP010523_2_4331 or CP010523_2_4364 or CP010523_2_4881 or CP010523_2_5062

160. L-arabinose transport via ABC system
   H2O [cytosol] + ATP [cytosol] + D-Arabinose [extracellular space] -> Phosphate [cytosol] + H+ [cytosol] + ADP [cytosol] + D-Arabinose [cytosol]
   Genes: CP010523_2_1541 or CP010523_2_1783 or CP010523_2_1784 or CP010523_2_1785 or CP010523_2_179 or CP010523_2_180 or CP010523_2_299 or CP010523_2_3725 or CP010523_2_3745 or CP010523_2_3773 or CP010523_2_3868 or CP010523_2_4614 or CP010523_2_4615 or CP010523_2_4616 or CP010523_2_4617 or CP010523_2_5002 or CP010523_2_5060 or CP010523_2_598

161. D-Arabinose transport via proton symport
   H+ [extracellular space] + D-Arabinose [extracellular space] <-> H+ [cytosol] + D-Arabinose [cytosol]
   Genes: CP010523_2_1394 or CP010523_2_1527 or CP010523_2_1599 or CP010523_2_1779 or CP010523_2_1919 or CP010523_2_2081 or CP010523_2_234 or CP010523_2_2361 or CP010523_2_2544 or CP010523_2_2586 or CP010523_2_2612 or CP010523_2_2618 or CP010523_2_271 or CP010523_2_2753 or CP010523_2_3667 or CP010523_2_3758 or CP010523_2_4304 or CP010523_2_4735 or CP010523_2_5055 or CP010523_2_746 or CP010523_2_847

162. CoA transporter
   CoA [extracellular space] <-> CoA [cytosol]
   Genes: CP010523_2_1863

163. ATP phosphohydrolase (polar-amino-acid-importing), EC 3.6.3.21
   H2O [cytosol] + ATP [cytosol] + Glycine [extracellular space] -> Phosphate [cytosol] + H+ [cytosol] + ADP [cytosol] + Glycine [cytosol]
   Genes: CP010523_2_1089 or CP010523_2_1564 or CP010523_2_1904

164. ATP phosphohydrolase (polar-amino-acid-importing), EC 3.6.3.21
   H2O [cytosol] + ATP [cytosol] + L-Serine [extracellular space] -> Phosphate [cytosol] + H+ [cytosol] + ADP [cytosol] + L-Serine [cytosol]
   Genes: CP010523_2_1120 or CP010523_2_1415 or CP010523_2_1494 or CP010523_2_1741 or CP010523_2_1766 or CP010523_2_1911 or CP010523_2_1913 or CP010523_2_1914 or CP010523_2_2100 or CP010523_2_2327 or CP010523_2_2465 or CP010523_2_2801 or CP010523_2_289 or CP010523_2_290 or CP010523_2_292 or CP010523_2_293 or CP010523_2_2987 or CP010523_2_3095 or CP010523_2_3120 or CP010523_2_3539 or CP010523_2_3686 or CP010523_2_3797 or CP010523_2_4078 or CP010523_2_4080 or CP010523_2_4081 or CP010523_2_4084

165. rxn11140
   H2O [cytosol] + ATP [cytosol] + Maltodextrin [extracellular space] -> Phosphate [cytosol] + H+ [cytosol] + ADP [cytosol] + Maltodextrin [cytosol]
   Genes: CP010523_2_1892 or CP010523_2_299 or CP010523_2_3243 or CP010523_2_3488 or CP010523_2_3956 or CP010523_2_4566 or CP010523_2_4816 or CP010523_2_853

166. rxn11334
   H+ [extracellular space] + Nicotinamide [extracellular space] <-> H+ [cytosol] + Nicotinamide [cytosol]
   Genes: CP010523_2_2724 or CP010523_2_2725 or CP010523_2_4391

167. transport of lactate [extraorganism-cytosol](secondary symport)
   H+ [extracellular space] + L-Lactate [periplasm] <-> H+ [cytosol] + L-Lactate [cytosol]
   Genes: CP010523_2_162 or CP010523_2_2473

168. L-lactate reversible transport via proton symport
   H+ [extracellular space] + L-Lactate [extracellular space] <-> H+ [cytosol] + L-Lactate [cytosol]
   Genes: CP010523_2_162 or CP010523_2_2473

169. L-lactate transport out via proton antiport
   L-Lactate [cytosol] + H+ [extracellular space] -> H+ [cytosol] + L-Lactate [extracellular space]
   Genes: CP010523_2_162 or CP010523_2_2473

170. transport of fumarate [extraorganism-cytosol](secondary symport)
   H+ [extracellular space] + Fumarate [periplasm] <-> H+ [cytosol] + Fumarate [cytosol]
   Genes: CP010523_2_1480 or CP010523_2_1487 or CP010523_2_1604 or CP010523_2_1956 or CP010523_2_230 or CP010523_2_2473 or CP010523_2_2679 or CP010523_2_4418 or CP010523_2_4419 or CP010523_2_4714 or CP010523_2_4760 or CP010523_2_4867

171. Transport of dicarboxylates, extracellular, EC 2.A.56.-.-
   2 H+ [extracellular space] + Fumarate [extracellular space] <-> 2 H+ [cytosol] + Fumarate [cytosol]
   Genes: CP010523_2_1480 or CP010523_2_1487 or CP010523_2_1604 or CP010523_2_1956 or CP010523_2_230 or CP010523_2_2473 or CP010523_2_2679 or CP010523_2_4418 or CP010523_2_4419 or CP010523_2_4714 or CP010523_2_4760 or CP010523_2_4867

172. FUMt3
   Fumarate [cytosol] + H+ [extracellular space] -> H+ [cytosol] + Fumarate [extracellular space]
   Genes: CP010523_2_1480 or CP010523_2_1487 or CP010523_2_1604 or CP010523_2_1956 or CP010523_2_230 or CP010523_2_2473 or CP010523_2_2679 or CP010523_2_4418 or CP010523_2_4419 or CP010523_2_4714 or CP010523_2_4760 or CP010523_2_4867

173. transport of no3- [extraorganism-cytosol](secondary symport)
   H+ [extracellular space] + Nitrate [periplasm] <-> H+ [cytosol] + Nitrate [cytosol]
   Genes: CP010523_2_1980 or CP010523_2_4203

174. nitrate transport in via proton symport
   Nitrate [extracellular space] + H+ [extracellular space] <-> H+ [cytosol] + Nitrate [cytosol]
   Genes: CP010523_2_1980 or CP010523_2_4203

175. NO3t3
   Nitrate [cytosol] + H+ [extracellular space] -> H+ [cytosol] + Nitrate [extracellular space]
   Genes: CP010523_2_1980 or CP010523_2_4203

176. nitrate-transporting ATPase, EC 3.6.3.26, 7.3.2.e
   H2O [cytosol] + ATP [cytosol] + Nitrate [extracellular space] -> Phosphate [cytosol] + H+ [cytosol] + ADP [cytosol] + Nitrate [cytosol]
   Genes: CP010523_2_1972 or CP010523_2_1974 or CP010523_2_1976 or CP010523_2_2112

177. transport of p-hydroxybenzoate [extraorganism-cytosol](secondary symport)
   H+ [extracellular space] + 4-Hydroxybenzoate [periplasm] <-> H+ [cytosol] + 4-Hydroxybenzoate [cytosol]
   Genes: CP010523_2_1278 or CP010523_2_193 or CP010523_2_3999 or CP010523_2_45 or CP010523_2_456

178. 4-Hydroxybenzoate transport via proton symport
   H+ [extracellular space] + 4-Hydroxybenzoate [extracellular space] <-> H+ [cytosol] + 4-Hydroxybenzoate [cytosol]
   Genes: CP010523_2_1278 or CP010523_2_193 or CP010523_2_3999 or CP010523_2_45 or CP010523_2_456

179. transport of benzoate [periplasm-cytosol](secondary symport) irreversible
   H+ [extracellular space] + Benzoate [extracellular space] <-> H+ [cytosol] + Benzoate [cytosol]
   Genes: CP010523_2_1278 or CP010523_2_1487 or CP010523_2_1604 or CP010523_2_193 or CP010523_2_2284 or CP010523_2_230 or CP010523_2_3999 or CP010523_2_45 or CP010523_2_4760

180. transport of l-tyrosine [extraorganism-cytosol](secondary symport)
   H+ [extracellular space] + L-Tyrosine [periplasm] <-> H+ [cytosol] + L-Tyrosine [cytosol]
   Genes: CP010523_2_1534 or CP010523_2_1775 or CP010523_2_2316 or CP010523_2_2353 or CP010523_2_2826 or CP010523_2_3583 or CP010523_2_3834 or CP010523_2_4038 or CP010523_2_4073 or CP010523_2_4125 or CP010523_2_4258 or CP010523_2_4644 or CP010523_2_4925 or CP010523_2_535

181. TYRt6, EC 2.A.3.1.-
   H+ [extracellular space] + L-Tyrosine [extracellular space] <-> H+ [cytosol] + L-Tyrosine [cytosol]
   Genes: CP010523_2_1534 or CP010523_2_1775 or CP010523_2_2316 or CP010523_2_2353 or CP010523_2_2826 or CP010523_2_3583 or CP010523_2_3834 or CP010523_2_4038 or CP010523_2_4073 or CP010523_2_4125 or CP010523_2_4258 or CP010523_2_4644 or CP010523_2_4925 or CP010523_2_535

182. L-tyrosine transport in via proton antiport (vacuolar)
   L-Tyrosine [cytosol] + H+ [extracellular space] -> H+ [cytosol] + L-Tyrosine [extracellular space]
   Genes: CP010523_2_1534 or CP010523_2_1775 or CP010523_2_2316 or CP010523_2_2353 or CP010523_2_2826 or CP010523_2_3583 or CP010523_2_3834 or CP010523_2_4038 or CP010523_2_4073 or CP010523_2_4125 or CP010523_2_4258 or CP010523_2_4644 or CP010523_2_4925 or CP010523_2_535

183. transport of fe+2 [extraorganism-cytosol](secondary symport)
   H+ [extracellular space] + Fe2+ [periplasm] -> H+ [cytosol] + Fe2+ [cytosol]
   Genes: CP010523_2_3328 or CP010523_2_3329 or CP010523_2_4989 or CP010523_2_676

184. Transport of Fe2+
   H+ [extracellular space] + Fe2+ [extracellular space] <-> H+ [cytosol] + Fe2+ [cytosol]
   Genes: CP010523_2_3328 or CP010523_2_3329 or CP010523_2_4989 or CP010523_2_676

185. iron (Fe+2) transport out via proton antiport (periplasm)
   Fe2+ [cytosol] + H+ [extracellular space] -> H+ [cytosol] + Fe2+ [extracellular space]
   Genes: CP010523_2_3328 or CP010523_2_3329 or CP010523_2_4989 or CP010523_2_676

186. iron (II) transport via ABC system
   H2O [cytosol] + ATP [cytosol] + Fe2+ [extracellular space] -> Phosphate [cytosol] + H+ [cytosol] + Fe2+ [cytosol] + ADP [cytosol]
   Genes: CP010523_2_1030 or CP010523_2_1038 or CP010523_2_1436 or CP010523_2_1437 or CP010523_2_1438 or CP010523_2_1892 or CP010523_2_2093 or CP010523_2_2116 or CP010523_2_2253 or CP010523_2_275 or CP010523_2_3375 or CP010523_2_3376 or CP010523_2_3377 or CP010523_2_3639 or CP010523_2_3761 or CP010523_2_3913 or CP010523_2_3914 or CP010523_2_3918 or CP010523_2_4207 or CP010523_2_4688 or CP010523_2_4782 or CP010523_2_4816

187. Glycerol transport via proton symport
   H+ [extracellular space] + Glycerol [extracellular space] -> H+ [cytosol] + Glycerol [cytosol]
   Genes: CP010523_2_1464 or CP010523_2_31

188. stearoyl-cardiolipin synthase
   2 Phosphatidylglycerol dioctadecanoyl <-> Glycerol + Stearoylcardiolipin (B. subtilis)  (cytosol)

189. isoheptadecanoyl-cardiolipin synthase
   2 Diisoheptadecanoylphosphatidylglycerol <-> Glycerol + Isoheptadecanoylcardiolipin (B. subtilis)  (cytosol)

190. anteisoheptadecanoyl-cardiolipin synthase
   2 Dianteisoheptadecanoylphosphatidylglycerol <-> Glycerol + Anteisoheptadecanoylcardiolipin (B. subtilis)  (cytosol)

191. Xylitol transport via proton symport
   H+ [extracellular space] + Xylitol [extracellular space] <-> H+ [cytosol] + Xylitol [cytosol]
   Genes: CP010523_2_746 or CP010523_2_847

192. Itaconate transport via proton symport
   2 H+ [extracellular space] + Itaconate [extracellular space] <-> 2 H+ [cytosol] + Itaconate [cytosol]
   Genes: CP010523_2_1487 or CP010523_2_1604 or CP010523_2_230 or CP010523_2_4760

193. Mannitol transport via proton symport
   H+ [extracellular space] + D-Mannitol [extracellular space] <-> H+ [cytosol] + D-Mannitol [cytosol]
   Genes: CP010523_2_746 or CP010523_2_847

194. Agmatine transport via proton antiport
   Agmatine [cytosol] + 2 H+ [extracellular space] -> 2 H+ [cytosol] + Agmatine [extracellular space]
   Genes: CP010523_2_3880

195. Cellobiose transport via proton symport
   H+ [extracellular space] + CELB [extracellular space] <-> H+ [cytosol] + CELB [cytosol]
   Genes: CP010523_2_1527 or CP010523_2_2335 or CP010523_2_4259 or CP010523_2_4304 or CP010523_2_593 or CP010523_2_86

196. Oxalate transport via proton symport
   2 H+ [extracellular space] + Oxalate [extracellular space] <-> 2 H+ [cytosol] + Oxalate [cytosol]
   Genes: CP010523_2_2478

197. oxalate formate antiporter
   Formate [cytosol] + H+ [extracellular space] + Oxalate [extracellular space] <-> H+ [cytosol] + Oxalate [cytosol] + Formate [extracellular space]
   Genes: CP010523_2_2478

198. formate transport in via proton symport
   H+ [extracellular space] + Formate [extracellular space] <-> H+ [cytosol] + Formate [cytosol]
   Genes: CP010523_2_2478

199. formate transport out via proton antiport
   Formate [cytosol] + H+ [extracellular space] -> H+ [cytosol] + Formate [extracellular space]
   Genes: CP010523_2_2478

200. Oxalate:CoA ligase (AMP-forming), EC 6.2.1.8
   ATP + CoA + Oxalate -> PPi + AMP + Oxalyl-CoA  (cytosol)

201. NADP transporter
   NADP [cytosol] <-> NADP [extracellular space]
   Genes: CP010523_2_2724 or CP010523_2_2725

202. NADH-Ubiquinone Oxidoreductase (Na+ translocating)
   H+ [cytosol] + NADH [cytosol] + 2 Na+ [cytosol] + Ubiquinone-8 [cytosol] -> NAD [cytosol] + 2 Na+ [extracellular space] + Ubiquinol-8 [cytosol]
   Genes: CP010523_2_1487 or CP010523_2_1690 or CP010523_2_1873 or CP010523_2_1919 or CP010523_2_1966 or CP010523_2_2217 or CP010523_2_230 or CP010523_2_234 or CP010523_2_2704 or CP010523_2_2753 or CP010523_2_286 or CP010523_2_3333 or CP010523_2_3781 or CP010523_2_4039 or CP010523_2_4347 or CP010523_2_4364 or CP010523_2_4731 or CP010523_2_4735 or CP010523_2_4825 or CP010523_2_4881 or CP010523_2_499 or CP010523_2_93

203. 4-Aminobutyrate transport via ABC system
   H2O [cytosol] + ATP [cytosol] + GABA [extracellular space] -> Phosphate [cytosol] + H+ [cytosol] + ADP [cytosol] + GABA [cytosol]
   Genes: CP010523_2_1910 or CP010523_2_2116 or CP010523_2_2295 or CP010523_2_287 or CP010523_2_289 or CP010523_2_299 or CP010523_2_3243 or CP010523_2_3488 or CP010523_2_3956 or CP010523_2_4566 or CP010523_2_4816

204. D-mannose transport via ABC system
   H2O [cytosol] + ATP [cytosol] + D-Mannose [extracellular space] -> Phosphate [cytosol] + H+ [cytosol] + ADP [cytosol] + D-Mannose [cytosol]
   Genes: CP010523_2_1512 or CP010523_2_1593 or CP010523_2_2000 or CP010523_2_2002 or CP010523_2_2003 or CP010523_2_211 or CP010523_2_2189 or CP010523_2_2190 or CP010523_2_2364 or CP010523_2_2518 or CP010523_2_2984 or CP010523_2_3488 or CP010523_2_3513 or CP010523_2_3805 or CP010523_2_3806 or CP010523_2_3956 or CP010523_2_4816

205. D-mannitol transport via ABC system
   H2O [cytosol] + ATP [cytosol] + D-Mannitol [extracellular space] -> Phosphate [cytosol] + H+ [cytosol] + ADP [cytosol] + D-Mannitol [cytosol]
   Genes: CP010523_2_1892 or CP010523_2_2116 or CP010523_2_299 or CP010523_2_3243 or CP010523_2_3956 or CP010523_2_4566 or CP010523_2_4816 or CP010523_2_853

206. Deoxycholate transporter
   H+ [cytosol] + Deoxycholate [cytosol] <-> H+ [extracellular space] + Deoxycholate [extracellular space]
   Genes: CP010523_2_1082 or CP010523_2_1083 or CP010523_2_1128 or CP010523_2_1309 or CP010523_2_1600 or CP010523_2_1601 or CP010523_2_2217 or CP010523_2_2452 or CP010523_2_2519 or CP010523_2_2520 or CP010523_2_2526 or CP010523_2_3812 or CP010523_2_3939 or CP010523_2_432 or CP010523_2_58

207. H2Ot5
   H2O [extracellular space] <-> H2O [cytosol]

208. CO2 transporter via diffusion
   CO2 [extracellular space] <-> CO2 [cytosol]

209. O2 transport via diffusion
   O2 [extracellular space] <-> O2 [cytosol]

210. 5-Methylthio-D-ribose transport in/out via proton symport
   H+ [extracellular space] + 5-Methylthio-D-ribose [extracellular space] <-> H+ [cytosol] + 5-Methylthio-D-ribose [cytosol]

211. (R)-Propane-1,2-diol transport via diffusion (extracellular to periplasm)
   (R)-1,2-Propanediol [cytosol] <-> (R)-1,2-Propanediol [extracellular space]

212. (S)-Propane-1,2-diol transport via diffusion (extracellular to periplasm)
   1,2-Propanediol [cytosol] <-> 1,2-Propanediol [extracellular space]

213. acetaldehyde transport via diffusion (extracellular to periplasm)
   Acetaldehyde [cytosol] <-> Acetaldehyde [extracellular space]

214. Cyanide transport via diffusion (extracellular to periplasm)
   HCN [cytosol] <-> HCN [extracellular space]

215. Dimethyl sulfoxide transport via diffusion (extracellular to periplasm)
   DMSO [cytosol] <-> DMSO [extracellular space]

216. Dimethyl sulfide transport via diffusion (extracellular to periplasm)
   Methyl sulfide [cytosol] <-> Methyl sulfide [extracellular space]

217. ethanol transport via diffusion (extracellular to periplasm)
   Ethanol [cytosol] <-> Ethanol [extracellular space]

218. Glyceraldehyde transport via diffusion (extracellular to periplasm)
   D-Glyceraldehyde [cytosol] <-> D-Glyceraldehyde [extracellular space]

219. h2s transport (periplasm)
   H+ [cytosol] + H2S [cytosol] <-> H+ [extracellular space] + H2S [extracellular space]

220. hydrogen transport via diffusion (extracellular to periplasm)
   H2 [cytosol] <-> H2 [extracellular space]

221. Indole transport via diffusion (extracellular to periplasm)
   indol [cytosol] <-> indol [extracellular space]

222. molybdate transport via diffusion (extracellular to periplasm)
   Molybdate [cytosol] <-> Molybdate [extracellular space]

223. nitrious oxide transport via diffusion (extracellular to periplasm)
   Nitrous oxide [cytosol] <-> Nitrous oxide [extracellular space]

224. nitric oxide transport via diffusion (extracellular to periplasm)
   NO [cytosol] <-> NO [extracellular space]

225. propanal transport via diffusion (extracellular to periplasm)
   Propanal [cytosol] <-> Propanal [extracellular space]

226. Trimethylamine N-oxide transport via diffusion (extracellular to periplasm)
   (CH3)3NO [cytosol] <-> (CH3)3NO [extracellular space]

227. Methanethiol Transport
   MTTL [extracellular space] <-> MTTL [cytosol]

228. Methane Transport
   Methane [extracellular space] <-> Methane [cytosol]

229. CO transporter via diffusion
   CO [cytosol] + H+ [extracellular space] <-> H+ [cytosol] + CO [extracellular space]

230. Methanol diffusion
   Methanol [extracellular space] <-> Methanol [cytosol]

231. methanol:NAD+ oxidoreductase, EC 1.1.1.244
   NAD + Methanol <-> H+ + NADH + Formaldehyde  (cytosol)

232. formaldehyde transport via diffusion (extracellular to periplasm)
   Formaldehyde [cytosol] <-> Formaldehyde [extracellular space]

233. Nitrogen exchange, diffusion
   N2 [extracellular space] <-> N2 [cytosol]

234. Ex16
   hn [extracellular space] <-> hn [cytosol]

235. TrnRxn_cpd03662
   n-Butanol [cytosol] <-> n-Butanol [extracellular space]

236. Acetone diffusion
   Acetone [cytosol] <-> Acetone [extracellular space]

237. rxn90023_c0
   1,3-Propanediol [cytosol] <-> 1,3-Propanediol [extracellular space]

238. skatole diffusion
   Skatole [extracellular space] <-> Skatole [cytosol]

239. b-ketoacyl synthetase (Iso-C17:0)
   17 H+ + 12 NADPH + 6 Malonyl-CoA + Isovaleryl-CoA -> 5 H2O + 6 CO2 + 12 NADP + 7 CoA + fa11  (cytosol)

240. b-ketoacyl synthetase (Anteiso-C17:0)
   17 H+ + 12 NADPH + 6 Malonyl-CoA + 2-Methylbutyryl-CoA -> 5 H2O + 6 CO2 + 12 NADP + 7 CoA + fa12  (cytosol)

241. LPS heptose kinase I (LPS core synthesis)
   ATP + heptosyl-heptosyl-kdo2-lipidA -> H+ + ADP + phospho-heptosyl-heptosyl-kdo2-lipidA  (cytosol)

242. heptosyltransferase III (LPS core synthesis)
   ADP-L-glycero-D-manno-heptose + phospho-heptosyl-heptosyl-kdo2-lipidA <-> ADP + heptosyl-phospho-heptosyl-heptosyl-kdo2-lipidA  (cytosol)

243. LPS heptose kinase II (LPS core synthesis)
   ATP + heptosyl-phospho-heptosyl-heptosyl-kdo2-lipidA -> H+ + ADP + phospho-heptosyl-phospho-heptosyl-heptosyl-kdo2-lipidA  (cytosol)

244. 3-deoxy-D-manno-octulosonic acid transferase III (LPS core biosynthesis)
   CMP-KDO + phospho-heptosyl-phospho-heptosyl-heptosyl-kdo2-lipidA -> H+ + CMP + kdo-phospho-heptosyl-phospho-heptosyl-heptosyl-kdo2-lipidA  (cytosol)

245. rhamnosyltransferase I (LPS core biosynthesis)
   4 H+ + kdo-phospho-heptosyl-phospho-heptosyl-heptosyl-kdo2-lipidA + dTDP-rhamnose -> dTDP + inner core oligosaccharide lipid A  (cytosol)

246. glucosyltransferase I (LPS core synthesis)
   UDP-glucose + inner core oligosaccharide lipid A -> 4 H+ + UDP + glucosyl-inner core oligosaccharide lipid A  (cytosol)

247. galactosyltransferase I (LPS core synthesis)
   UDP-glucose + glucosyl-inner core oligosaccharide lipid A <-> UDP + galactosyl-glucosyl-inner core oligosaccharide lipid A  (cytosol)

248. glucosyltransferase II (LPS core synthesis)
   UDP-glucose + galactosyl-glucosyl-inner core oligosaccharide lipid A <-> UDP + glucosyl-galactosyl-glucosyl-inner core oligosaccharide lipid A  (cytosol)

249. glucosyltransferase III (LPS core synthesis)
   UDP-glucose + glucosyl-galactosyl-glucosyl-inner core oligosaccharide lipid A <-> UDP + glucosyl-glucosyl-galactosyl-glucosyl-inner core oligosaccharide lipid A  (cytosol)

250. heptosyltransferase IV (LPS core synthesis)
   ADP-L-glycero-D-manno-heptose + glucosyl-glucosyl-galactosyl-glucosyl-inner core oligosaccharide lipid A <-> ADP + core oligosaccharide lipid A  (cytosol)

251. heptosyltransferase I (LPS core synthesis), EC 2.4.-.-
   ADP-L-glycero-D-manno-heptose + kdo2-lipid a -> ADP + heptosyl-kdo2-lipidA  (cytosol)

252. trehalose transport in via proton symporter
   TRHL [extracellular space] + H+ [extracellular space] <-> H+ [cytosol] + TRHL [cytosol]

253. S-adenosylmethionine permease SAM3
   H+ [extracellular space] + S-Adenosyl-L-methionine [extracellular space] <-> H+ [cytosol] + S-Adenosyl-L-methionine [cytosol]

254. dTDP-6-deoxy-L-mannose:NADP+ 4-oxidoreductase (3,5-epimerizing), EC 1.1.1.-
   NADP + dTDP-rhamnose <-> H+ + NADPH + dTDP-4-oxo-6-deoxy-D-glucose  (cytosol)

255. folate ABC transporter
   H2O [cytosol] + ATP [cytosol] + Folate [extracellular space] -> Phosphate [cytosol] + H+ [cytosol] + ADP [cytosol] + Folate [cytosol]

256. folate transport via proton simport
   H+ [extracellular space] + Folate [extracellular space] <-> H+ [cytosol] + Folate [cytosol]

257. (S)-dihydroorotate:NAD+ oxidoreductase, EC 1.3.1.14
   NAD + S-Dihydroorotate -> H+ + NADH + Orotate  (cytosol)

258. Glutaryl-CoA:(acceptor) 2,3-oxidoreductase (decarboxylating), EC 1.3.8.6
   H+ + FAD + Glutaryl-CoA -> CO2 + FADH2 + Crotonyl-CoA  (cytosol)

259. hexanoate transport via proton symport, reversible (periplasm)
   H+ [extracellular space] + Hexanoate [extracellular space] <-> H+ [cytosol] + Hexanoate [cytosol]

260. N-Acetyl-D-Galactosamine transport in via proton symport
   H+ [extracellular space] + N-Acetyl-D-chondrosamine [extracellular space] <-> H+ [cytosol] + N-Acetyl-D-chondrosamine [cytosol]

261. N acetylgalactosamine via PTS
   H+ [cytosol] + Phosphoenolpyruvate [cytosol] + N-Acetyl-D-chondrosamine [extracellular space] -> Pyruvate [cytosol] + N-Acetyl-D-galactosamine 6-phosphate [cytosol]